One subsystem of F3M07_ (sirno/niche_expansion_data), a genome-scale metabolic model of an organism or community that the file does not name: 63 reactions and 36 genes.
The model file names no subsystems; reactions are grouped by the subsystem or pathway that their identifiers have in BiGG, VMH, KEGG or MetaCyc, so a group may be only a fragment of its pathway.

- Butanoyl-CoA + Flavin adenine dinucleotide oxidized ⇌ Crotonoyl-CoA + Flavin adenine dinucleotide reduced in the cytosol. Acyl-CoA dehydrogenase (butanoyl-CoA) (EC 1.3.99.3), encoded by SEED_fig_6666666_304735_peg_2571 or SEED_fig_6666666_304735_peg_2935 or SEED_fig_6666666_304735_peg_2986 or SEED_fig_6666666_304735_peg_3121 or SEED_fig_6666666_304735_peg_371.
- (S)-3-Hydroxybutanoyl-CoA ⇌ Crotonoyl-CoA + H2O in the cytosol. 3-hydroxyacyl-CoA dehydratase (3-hydroxybutanoyl-CoA) (EC 4.2.1.55), encoded by SEED_fig_6666666_304735_peg_1294 or SEED_fig_6666666_304735_peg_1800 or SEED_fig_6666666_304735_peg_2377 or SEED_fig_6666666_304735_peg_2570.
- Flavin adenine dinucleotide oxidized + Hexanoyl-CoA (n-C6:0CoA) ⇌ Flavin adenine dinucleotide reduced + Trans-Hex-2-enoyl-CoA in the cytosol. Acyl-CoA dehydrogenase (hexanoyl-CoA) (EC 1.3.99.3), encoded by SEED_fig_6666666_304735_peg_2571 or SEED_fig_6666666_304735_peg_2935 or SEED_fig_6666666_304735_peg_2986 or SEED_fig_6666666_304735_peg_3121 or SEED_fig_6666666_304735_peg_371.
- (S)-3-Hydroxyhexanoyl-CoA ⇌ H2O + Trans-Hex-2-enoyl-CoA in the cytosol. 3-hydroxyacyl-CoA dehydratase (3-hydroxyhexanoyl-CoA) (EC 4.2.1.74), encoded by SEED_fig_6666666_304735_peg_1294 or SEED_fig_6666666_304735_peg_1800 or SEED_fig_6666666_304735_peg_2377 or SEED_fig_6666666_304735_peg_2570.
- Flavin adenine dinucleotide oxidized + Octanoyl-CoA (n-C8:0CoA) ⇌ Flavin adenine dinucleotide reduced + Trans-Oct-2-enoyl-CoA in the cytosol. Acyl-CoA dehydrogenase (octanoyl-CoA) (EC 1.3.99.3), encoded by SEED_fig_6666666_304735_peg_2571 or SEED_fig_6666666_304735_peg_2935 or SEED_fig_6666666_304735_peg_2986 or SEED_fig_6666666_304735_peg_3121 or SEED_fig_6666666_304735_peg_371.
- (S)-3-Hydroxyoctanoyl-CoA ⇌ H2O + Trans-Oct-2-enoyl-CoA in the cytosol. 3-hydroxyacyl-CoA dehydratase (3-hydroxyoctanoyl-CoA) (EC 4.2.1.74), encoded by SEED_fig_6666666_304735_peg_1294 or SEED_fig_6666666_304735_peg_1800 or SEED_fig_6666666_304735_peg_2377 or SEED_fig_6666666_304735_peg_2570.
- Dodecanoyl-CoA (n-C12:0CoA) + Flavin adenine dinucleotide oxidized → Trans-Dodec-2-enoyl-CoA + Flavin adenine dinucleotide reduced in the cytosol. Acyl-CoA dehydrogenase (dodecanoyl-CoA) (EC 1.3.99.3), encoded by SEED_fig_6666666_304735_peg_2571 or SEED_fig_6666666_304735_peg_2935 or SEED_fig_6666666_304735_peg_2986 or SEED_fig_6666666_304735_peg_3121 or SEED_fig_6666666_304735_peg_371.
- (S)-3-Hydroxydodecanoyl-CoA ⇌ Trans-Dodec-2-enoyl-CoA + H2O in the cytosol. 3-hydroxyacyl-CoA dehydratase (3-hydroxydodecanoyl-CoA) (EC 4.2.1.74), encoded by SEED_fig_6666666_304735_peg_1294 or SEED_fig_6666666_304735_peg_1800 or SEED_fig_6666666_304735_peg_2377 or SEED_fig_6666666_304735_peg_2570.
- Flavin adenine dinucleotide oxidized + Tetradecanoyl-CoA (n-C14:0CoA) ⇌ Flavin adenine dinucleotide reduced + Trans-Tetradec-2-enoyl-CoA in the cytosol. Acyl-CoA dehydrogenase (tetradecanoyl-CoA) (EC 1.3.99.3), encoded by SEED_fig_6666666_304735_peg_2571 or SEED_fig_6666666_304735_peg_2935 or SEED_fig_6666666_304735_peg_2986 or SEED_fig_6666666_304735_peg_3121 or SEED_fig_6666666_304735_peg_371.
- Tetradecenoyl-CoA (n-C14:1CoA) ⇌ Trans-Tetradec-2-enoyl-CoA in the cytosol. 3-cis-2-trans-enoyl-CoA isomerase (EC 5.3.3.8), encoded by SEED_fig_6666666_304735_peg_1294 or SEED_fig_6666666_304735_peg_1800 or SEED_fig_6666666_304735_peg_2000 or SEED_fig_6666666_304735_peg_2570.
- (S)-3-Hydroxytetradecanoyl-CoA ⇌ H2O + Trans-Tetradec-2-enoyl-CoA in the cytosol. 3-hydroxyacyl-CoA dehydratase (3-hydroxytetradecanoyl-CoA) (EC 4.2.1.74), encoded by SEED_fig_6666666_304735_peg_1294 or SEED_fig_6666666_304735_peg_1800 or SEED_fig_6666666_304735_peg_2377 or SEED_fig_6666666_304735_peg_2570.
- Flavin adenine dinucleotide oxidized + Stearoyl-CoA (n-C18:0CoA) ⇌ Flavin adenine dinucleotide reduced + Trans-Octadec-2-enoyl-CoA in the cytosol. Acyl-CoA dehydrogenase (octadecanoyl-CoA), encoded by SEED_fig_6666666_304735_peg_2571 or SEED_fig_6666666_304735_peg_2935 or SEED_fig_6666666_304735_peg_2986 or SEED_fig_6666666_304735_peg_3121 or SEED_fig_6666666_304735_peg_371.
- Octadecenoyl-CoA (n-C18:1CoA) ⇌ Trans-Octadec-2-enoyl-CoA in the cytosol. 3-cis-2-trans-enoyl-CoA isomerase (EC 5.3.3.8), encoded by SEED_fig_6666666_304735_peg_1294 or SEED_fig_6666666_304735_peg_1800 or SEED_fig_6666666_304735_peg_2000 or SEED_fig_6666666_304735_peg_2570.
- (S)-3-Hydroxyoctadecanoyl-CoA ⇌ H2O + Trans-Octadec-2-enoyl-CoA in the cytosol. 3-hydroxyacyl-CoA dehydratase (3-hydroxyoctadecanoyl-CoA) (EC 4.2.1.134), encoded by SEED_fig_6666666_304735_peg_1294 or SEED_fig_6666666_304735_peg_1800 or SEED_fig_6666666_304735_peg_2377 or SEED_fig_6666666_304735_peg_2570.
- Hexadecenoyl-CoA (n-C16:1CoA) ⇌ Trans-Hexadec-2-enoyl-CoA in the cytosol. 3-cis-2-trans-enoyl-CoA isomerase (EC 5.3.3.8), encoded by SEED_fig_6666666_304735_peg_1294 or SEED_fig_6666666_304735_peg_1800 or SEED_fig_6666666_304735_peg_2000 or SEED_fig_6666666_304735_peg_2570.
- Flavin adenine dinucleotide oxidized + Palmitoyl-CoA (n-C16:0CoA) ⇌ Flavin adenine dinucleotide reduced + Trans-Hexadec-2-enoyl-CoA in the cytosol. Acyl-CoA dehydrogenase (hexadecanoyl-CoA) (EC 1.3.99.3), encoded by SEED_fig_6666666_304735_peg_2571 or SEED_fig_6666666_304735_peg_2935 or SEED_fig_6666666_304735_peg_2986 or SEED_fig_6666666_304735_peg_3121 or SEED_fig_6666666_304735_peg_371.
- (S)-3-Hydroxyhexadecanoyl-CoA ⇌ H2O + Trans-Hexadec-2-enoyl-CoA in the cytosol. 3-hydroxyacyl-CoA dehydratase (3-hydroxyhexadecanoyl-CoA) (EC 4.2.1.74), encoded by SEED_fig_6666666_304735_peg_1294 or SEED_fig_6666666_304735_peg_1800 or SEED_fig_6666666_304735_peg_2377 or SEED_fig_6666666_304735_peg_2570.
- 2 Acetyl-CoA ⇌ Acetoacetyl-CoA + Coenzyme A in the cytosol. Acetyl-CoA C-acetyltransferase (EC 2.3.1.9), encoded by SEED_fig_6666666_304735_peg_1799 or SEED_fig_6666666_304735_peg_2378.
- Acetoacetyl-CoA + H+ + Nicotinamide adenine dinucleotide - reduced ⇌ (S)-3-Hydroxybutanoyl-CoA + Nicotinamide adenine dinucleotide in the cytosol. 3-hydroxyacyl-CoA dehydrogenase (acetoacetyl-CoA) (EC 1.1.1.35), encoded by SEED_fig_6666666_304735_peg_1800 or SEED_fig_6666666_304735_peg_2377.
- (S)-3-Hydroxybutanoyl-CoA + Nicotinamide adenine dinucleotide → Acetoacetyl-CoA + H+ + Nicotinamide adenine dinucleotide - reduced in the cytosol. 3-hydroxyacyl-CoA dehydrogenase (acetoacetyl-CoA) (EC 1.1.1.35), encoded by SEED_fig_6666666_304735_peg_1800 or SEED_fig_6666666_304735_peg_2000 or SEED_fig_6666666_304735_peg_2377 or SEED_fig_6666666_304735_peg_3120.
- Acetoacetyl-CoA + Coenzyme A → 2 Acetyl-CoA in the cytosol. 3-ketoacyl-CoA thiolase (EC 2.3.1.9), encoded by SEED_fig_6666666_304735_peg_1799 or SEED_fig_6666666_304735_peg_1963 or SEED_fig_6666666_304735_peg_2378.
- Acetyl-CoA + Butanoyl-CoA ⇌ 3-Oxohexanoyl-CoA + Coenzyme A in the cytosol. Acetyl-CoA C-acyltransferase (butanoyl-CoA) (r) (EC 2.3.1.9), encoded by SEED_fig_6666666_304735_peg_1799 or SEED_fig_6666666_304735_peg_2378.
- 3-Oxohexanoyl-CoA + H+ + Nicotinamide adenine dinucleotide - reduced ⇌ (S)-3-Hydroxyhexanoyl-CoA + Nicotinamide adenine dinucleotide in the cytosol. 3-hydroxyacyl-CoA dehydrogenase (3-oxohexanoyl-CoA) (EC 1.1.1.35), encoded by SEED_fig_6666666_304735_peg_1800 or SEED_fig_6666666_304735_peg_2377.
- (S)-3-Hydroxyhexanoyl-CoA + Nicotinamide adenine dinucleotide → 3-Oxohexanoyl-CoA + H+ + Nicotinamide adenine dinucleotide - reduced in the cytosol. 3-hydroxyacyl-CoA dehydrogenase (3-oxohexanoyl-CoA) (EC 1.1.1.35), encoded by SEED_fig_6666666_304735_peg_1800 or SEED_fig_6666666_304735_peg_2000 or SEED_fig_6666666_304735_peg_2377 or SEED_fig_6666666_304735_peg_3120.
- Acetyl-CoA + Hexanoyl-CoA (n-C6:0CoA) ⇌ 3-Oxooctanoyl-CoA + Coenzyme A in the cytosol. Acetyl-CoA C-acyltransferase (hexanoyl-CoA) (r) (EC 2.3.1.9), encoded by SEED_fig_6666666_304735_peg_1799 or SEED_fig_6666666_304735_peg_2378.
- 3-Oxooctanoyl-CoA + H+ + Nicotinamide adenine dinucleotide - reduced ⇌ (S)-3-Hydroxyoctanoyl-CoA + Nicotinamide adenine dinucleotide in the cytosol. 3-hydroxyacyl-CoA dehydrogenase (3-oxooctanoyl-CoA) (EC 1.1.1.35), encoded by SEED_fig_6666666_304735_peg_1800 or SEED_fig_6666666_304735_peg_2377.
- (S)-3-Hydroxyoctanoyl-CoA + Nicotinamide adenine dinucleotide → 3-Oxooctanoyl-CoA + H+ + Nicotinamide adenine dinucleotide - reduced in the cytosol. 3-hydroxyacyl-CoA dehydrogenase (3-oxooctanoyl-CoA) (EC 1.1.1.35), encoded by SEED_fig_6666666_304735_peg_1800 or SEED_fig_6666666_304735_peg_2000 or SEED_fig_6666666_304735_peg_2377 or SEED_fig_6666666_304735_peg_3120.
- Acetyl-CoA + Octanoyl-CoA (n-C8:0CoA) ⇌ 3-Oxodecanoyl-CoA + Coenzyme A in the cytosol. Acetyl-CoA C-acyltransferase (octanoyl-CoA) (r) (EC 2.3.1.9), encoded by SEED_fig_6666666_304735_peg_1799 or SEED_fig_6666666_304735_peg_2378.
- 3-Oxodecanoyl-CoA + H+ + Nicotinamide adenine dinucleotide - reduced ⇌ (S)-3-Hydroxydecanoyl-CoA + Nicotinamide adenine dinucleotide in the cytosol. 3-hydroxyacyl-CoA dehydrogenase (3-oxodecanoyl-CoA) (EC 1.1.1.35), encoded by SEED_fig_6666666_304735_peg_1800 or SEED_fig_6666666_304735_peg_2377.
- (S)-3-Hydroxydecanoyl-CoA ⇌ Trans-Dec-2-enoyl-CoA + H2O in the cytosol. 3-hydroxyacyl-CoA dehydratase (3-hydroxydecanoyl-CoA) (EC 4.2.1.74), encoded by SEED_fig_6666666_304735_peg_1294 or SEED_fig_6666666_304735_peg_1800 or SEED_fig_6666666_304735_peg_2377 or SEED_fig_6666666_304735_peg_2570.
- Decanoyl-CoA (n-C10:0CoA) + Flavin adenine dinucleotide oxidized ⇌ Trans-Dec-2-enoyl-CoA + Flavin adenine dinucleotide reduced in the cytosol. Acyl-CoA dehydrogenase (decanoyl-CoA) (EC 1.3.99.3), encoded by SEED_fig_6666666_304735_peg_2571 or SEED_fig_6666666_304735_peg_2935 or SEED_fig_6666666_304735_peg_2986 or SEED_fig_6666666_304735_peg_3121 or SEED_fig_6666666_304735_peg_371.
- (S)-3-Hydroxydecanoyl-CoA + Nicotinamide adenine dinucleotide → 3-Oxodecanoyl-CoA + H+ + Nicotinamide adenine dinucleotide - reduced in the cytosol. 3-hydroxyacyl-CoA dehydrogenase (3-oxodecanoyl-CoA) (EC 1.1.1.35), encoded by SEED_fig_6666666_304735_peg_1800 or SEED_fig_6666666_304735_peg_2000 or SEED_fig_6666666_304735_peg_2377 or SEED_fig_6666666_304735_peg_3120.
- Acetyl-CoA + Dodecanoyl-CoA (n-C12:0CoA) ⇌ 3-Oxotetradecanoyl-CoA + Coenzyme A in the cytosol. Acetyl-CoA C-acyltransferase (dodecanoyl-CoA) (r) (EC 2.3.1.9), encoded by SEED_fig_6666666_304735_peg_1799 or SEED_fig_6666666_304735_peg_2378.
- 3-Oxotetradecanoyl-CoA + H+ + Nicotinamide adenine dinucleotide - reduced ⇌ (S)-3-Hydroxytetradecanoyl-CoA + Nicotinamide adenine dinucleotide in the cytosol. 3-hydroxyacyl-CoA dehydrogenase (3-oxotetradecanoyl-CoA) (EC 1.1.1.35), encoded by SEED_fig_6666666_304735_peg_1800 or SEED_fig_6666666_304735_peg_2377.
- (S)-3-Hydroxytetradecanoyl-CoA + Nicotinamide adenine dinucleotide → 3-Oxotetradecanoyl-CoA + H+ + Nicotinamide adenine dinucleotide - reduced in the cytosol. 3-hydroxyacyl-CoA dehydrogenase (3-oxotetradecanoyl-CoA) (EC 1.1.1.35), encoded by SEED_fig_6666666_304735_peg_1800 or SEED_fig_6666666_304735_peg_2000 or SEED_fig_6666666_304735_peg_2377 or SEED_fig_6666666_304735_peg_3120.
- Acetyl-CoA + Tetradecanoyl-CoA (n-C14:0CoA) ⇌ 3-Oxohexadecanoyl-CoA + Coenzyme A in the cytosol. Acetyl-CoA C-acyltransferase (tetradecanoyl-CoA) (r) (EC 2.3.1.9), encoded by SEED_fig_6666666_304735_peg_1799 or SEED_fig_6666666_304735_peg_2378.
- 3-Oxohexadecanoyl-CoA + H+ + Nicotinamide adenine dinucleotide - reduced ⇌ (S)-3-Hydroxyhexadecanoyl-CoA + Nicotinamide adenine dinucleotide in the cytosol. 3-hydroxyacyl-CoA dehydrogenase (3-oxohexadecanoyl-CoA) (EC 1.1.1.35), encoded by SEED_fig_6666666_304735_peg_1800 or SEED_fig_6666666_304735_peg_2377.
- (S)-3-Hydroxyhexadecanoyl-CoA + Nicotinamide adenine dinucleotide → 3-Oxohexadecanoyl-CoA + H+ + Nicotinamide adenine dinucleotide - reduced in the cytosol. 3-hydroxyacyl-CoA dehydrogenase (3-oxohexadecanoyl-CoA) (EC 1.1.1.35), encoded by SEED_fig_6666666_304735_peg_1800 or SEED_fig_6666666_304735_peg_2000 or SEED_fig_6666666_304735_peg_2377 or SEED_fig_6666666_304735_peg_3120.
- 3-Oxooctadecanoyl-CoA + Coenzyme A ⇌ Acetyl-CoA + Palmitoyl-CoA (n-C16:0CoA) in the cytosol. Acetyl-CoA acyltransferase (hexadecanoyl-CoA), (r), encoded by SEED_fig_6666666_304735_peg_1799 or SEED_fig_6666666_304735_peg_2378.
- Acetyl-CoA + ATP + Bicarbonate → ADP + H+ + Malonyl-CoA + Phosphate in the cytosol. Acetyl-CoA carboxylase (EC 6.4.1.2), encoded by SEED_fig_6666666_304735_peg_1920 or SEED_fig_6666666_304735_peg_2632 or (SEED_fig_6666666_304735_peg_2954 and SEED_fig_6666666_304735_peg_2955 and SEED_fig_6666666_304735_peg_435) or (SEED_fig_6666666_304735_peg_2632 and SEED_fig_6666666_304735_peg_2954 and SEED_fig_6666666_304735_peg_2955 and SEED_fig_6666666_304735_peg_435).
- Acyl carrier protein + Malonyl-CoA ⇌ Coenzyme A + Malonyl-[acyl-carrier protein] in the cytosol. Malonyl-CoA-ACP transacylase (EC 2.3.1.86), encoded by SEED_fig_6666666_304735_peg_2831 or (SEED_fig_6666666_304735_peg_2831 and SEED_fig_6666666_304735_peg_2833).
- Acetoacetyl-ACP + 14 H+ + 4 Malonyl-[acyl-carrier protein] + 10 Nicotinamide adenine dinucleotide phosphate - reduced → 4 Acyl carrier protein + 4 CO2 + Dodecanoyl-ACP (n-C12:0ACP) + 5 H2O + 10 Nicotinamide adenine dinucleotide phosphate in the cytosol. Fatty acid biosynthesis (n-C12:0), encoded by (SEED_fig_6666666_304735_peg_2117 and SEED_fig_6666666_304735_peg_2637 and SEED_fig_6666666_304735_peg_2832) or (SEED_fig_6666666_304735_peg_2117 and SEED_fig_6666666_304735_peg_2832 and SEED_fig_6666666_304735_peg_2834) or (SEED_fig_6666666_304735_peg_2637 and SEED_fig_6666666_304735_peg_2832 and SEED_fig_6666666_304735_peg_430) or (SEED_fig_6666666_304735_peg_2832 and SEED_fig_6666666_304735_peg_2834 and SEED_fig_6666666_304735_peg_430).
- Acyl carrier protein + Acetyl-CoA ⇌ Acetyl-ACP + Coenzyme A in the cytosol. Acetyl-CoA ACP transacylase (EC 2.3.1.86), encoded by SEED_fig_6666666_304735_peg_1955 or SEED_fig_6666666_304735_peg_2637 or SEED_fig_6666666_304735_peg_2830 or (SEED_fig_6666666_304735_peg_2830 and SEED_fig_6666666_304735_peg_2833).
- Acetyl-ACP + H+ + Malonyl-[acyl-carrier protein] → Acyl carrier protein + Acetoacetyl-ACP + CO2 in the cytosol. Beta-ketoacyl-ACP synthase (EC 2.3.1.86), encoded by SEED_fig_6666666_304735_peg_1955 or SEED_fig_6666666_304735_peg_2637 or SEED_fig_6666666_304735_peg_2834.
- Acetoacetyl-ACP + 17 H+ + 5 Malonyl-[acyl-carrier protein] + 12 Nicotinamide adenine dinucleotide phosphate - reduced → 5 Acyl carrier protein + 5 CO2 + 6 H2O + Myristoyl-ACP (n-C14:0ACP) + 12 Nicotinamide adenine dinucleotide phosphate in the cytosol. Fatty acid biosynthesis (n-C14:0), encoded by SEED_fig_6666666_304735_peg_2657 or (SEED_fig_6666666_304735_peg_2117 and SEED_fig_6666666_304735_peg_2637 and SEED_fig_6666666_304735_peg_2832) or (SEED_fig_6666666_304735_peg_2117 and SEED_fig_6666666_304735_peg_2832 and SEED_fig_6666666_304735_peg_2834) or (SEED_fig_6666666_304735_peg_2637 and SEED_fig_6666666_304735_peg_2832 and SEED_fig_6666666_304735_peg_430) or (SEED_fig_6666666_304735_peg_2832 and SEED_fig_6666666_304735_peg_2834 and SEED_fig_6666666_304735_peg_430).
- Glycerol 3-phosphate + 0.14 Cis-hexadec-9-enoyl-[acyl-carrier protein] (n-C16:1) + 0.04 Myristoyl-ACP (n-C14:0ACP) + Cis-octadec-11-enoyl-[acyl-carrier protein] (n-C18:1) + 0.72 Palmitoyl-ACP (n-C16:0ACP) + 0.1 Cis-tetradec-7-enoyl-[acyl-carrier protein] (n-C14:1) → 2 Acyl carrier protein + 0.02 Phosphatidate (E.coli) in the cytosol. Phosphatidic acid synthase (Ecoli), encoded by SEED_fig_6666666_304735_peg_2285 and SEED_fig_6666666_304735_peg_3077.
- CTP + H+ + 0.02 Phosphatidate (E.coli) ⇌ Diphosphate + 0.02 CDPdiacylglycerol (E coli) in the cytosol. CDP-Diacylglycerol synthetase (Ecoli), encoded by SEED_fig_6666666_304735_peg_424.
- Glycerol 3-phosphate + 0.02 CDPdiacylglycerol (E coli) ⇌ CMP + H+ + 0.02 Phosphatidylglycerophosphate (Ecoli) in the cytosol. Phosphatidylglycerol synthase (Ecoli), encoded by SEED_fig_6666666_304735_peg_3228.
- H2O + 0.02 Phosphatidylglycerophosphate (Ecoli) → Phosphate + 0.02 Phosphatidylglycerol (Ecoli) in the cytosol. Phosphatidylglycerol phosphate phosphatase (Ecoli) (EC 3.1.3.27), encoded by SEED_fig_6666666_304735_peg_2642.
- L-Serine + 0.02 CDPdiacylglycerol (E coli) ⇌ CMP + H+ + 0.02 Phosphatidylserine (Ecoli) in the cytosol. Phosphatidylserine syntase (Ecoli), no gene assigned.
- H+ + 0.02 Phosphatidylserine (Ecoli) → CO2 + 0.02 Phosphatidylethanolamine (ecoli) in the cytosol. Phosphatidylserine decarboxylase (Ecoli) (EC 4.1.1.65), encoded by SEED_fig_6666666_304735_peg_907.
- Acetoacetyl-ACP + 16 H+ + 5 Malonyl-[acyl-carrier protein] + 11 Nicotinamide adenine dinucleotide phosphate - reduced → 5 Acyl carrier protein + 5 CO2 + 6 H2O + 11 Nicotinamide adenine dinucleotide phosphate + Cis-tetradec-7-enoyl-[acyl-carrier protein] (n-C14:1) in the cytosol. Fatty acid biosynthesis (n-C14:1), encoded by SEED_fig_6666666_304735_peg_2117 and SEED_fig_6666666_304735_peg_2637 and SEED_fig_6666666_304735_peg_2832 and SEED_fig_6666666_304735_peg_430.
- Acetoacetyl-ACP + 20 H+ + 6 Malonyl-[acyl-carrier protein] + 14 Nicotinamide adenine dinucleotide phosphate - reduced → 6 Acyl carrier protein + 6 CO2 + 7 H2O + 14 Nicotinamide adenine dinucleotide phosphate + Palmitoyl-ACP (n-C16:0ACP) in the cytosol. Fatty acid biosynthesis (n-C16:0), encoded by SEED_fig_6666666_304735_peg_2657 or (SEED_fig_6666666_304735_peg_2117 and SEED_fig_6666666_304735_peg_2637 and SEED_fig_6666666_304735_peg_2832) or (SEED_fig_6666666_304735_peg_2117 and SEED_fig_6666666_304735_peg_2832 and SEED_fig_6666666_304735_peg_2834) or (SEED_fig_6666666_304735_peg_2637 and SEED_fig_6666666_304735_peg_2832 and SEED_fig_6666666_304735_peg_430) or (SEED_fig_6666666_304735_peg_2832 and SEED_fig_6666666_304735_peg_2834 and SEED_fig_6666666_304735_peg_430).
- Acetoacetyl-ACP + 19 H+ + 6 Malonyl-[acyl-carrier protein] + 13 Nicotinamide adenine dinucleotide phosphate - reduced → 6 Acyl carrier protein + 6 CO2 + 7 H2O + Cis-hexadec-9-enoyl-[acyl-carrier protein] (n-C16:1) + 13 Nicotinamide adenine dinucleotide phosphate in the cytosol. Fatty acid biosynthesis (n-C16:1), encoded by SEED_fig_6666666_304735_peg_2117 and SEED_fig_6666666_304735_peg_2637 and SEED_fig_6666666_304735_peg_2832 and SEED_fig_6666666_304735_peg_430.
- Acetoacetyl-ACP + 22 H+ + 7 Malonyl-[acyl-carrier protein] + 15 Nicotinamide adenine dinucleotide phosphate - reduced → 7 Acyl carrier protein + 7 CO2 + 8 H2O + 15 Nicotinamide adenine dinucleotide phosphate + Cis-octadec-11-enoyl-[acyl-carrier protein] (n-C18:1) in the cytosol. Fatty acid biosynthesis (n-C18:1), encoded by SEED_fig_6666666_304735_peg_2657 or (SEED_fig_6666666_304735_peg_2117 and SEED_fig_6666666_304735_peg_2637 and SEED_fig_6666666_304735_peg_2832 and SEED_fig_6666666_304735_peg_2834 and SEED_fig_6666666_304735_peg_430).
- Dodecanoyl-ACP (n-C12:0ACP) + 2 H+ + Malonyl-[acyl-carrier protein] + Nicotinamide adenine dinucleotide phosphate - reduced → (R)-3-Hydroxytetradecanoyl-[acyl-carrier protein] + Acyl carrier protein + CO2 + Nicotinamide adenine dinucleotide phosphate in the cytosol. 3-hydroxy-myristoyl-ACP synthesis, encoded by SEED_fig_6666666_304735_peg_1955 or (SEED_fig_6666666_304735_peg_1955 and SEED_fig_6666666_304735_peg_2657) or (SEED_fig_6666666_304735_peg_1955 and SEED_fig_6666666_304735_peg_716) or (SEED_fig_6666666_304735_peg_2637 and SEED_fig_6666666_304735_peg_2832) or (SEED_fig_6666666_304735_peg_2832 and SEED_fig_6666666_304735_peg_2834).
- Acetyl-CoA + H+ + Malonyl-[acyl-carrier protein] → Acetoacetyl-ACP + CO2 + Coenzyme A in the cytosol. Beta-ketoacyl-ACP synthase (2) (EC 2.3.1.180), encoded by SEED_fig_6666666_304735_peg_1955 or SEED_fig_6666666_304735_peg_2830.
- H+ + Malonyl-[acyl-carrier protein] → Acetyl-ACP + CO2 in the cytosol. Malonyl-ACP decarboxylase (EC 4.1.1.87), encoded by SEED_fig_6666666_304735_peg_1955 or SEED_fig_6666666_304735_peg_2637.
- 3-Oxododecanoyl-CoA + Coenzyme A → Acetyl-CoA + Decanoyl-CoA (n-C10:0CoA) in the cytosol. Acetyl-CoA C-acyltransferase (decanoyl-CoA) (r) (EC 2.3.1.9), encoded by SEED_fig_6666666_304735_peg_1799 or SEED_fig_6666666_304735_peg_2378.
- 3-Oxododecanoyl-CoA + H+ + Nicotinamide adenine dinucleotide - reduced ⇌ (S)-3-Hydroxydodecanoyl-CoA + Nicotinamide adenine dinucleotide in the cytosol. 3-hydroxyacyl-CoA dehydrogenase (3-oxododecanoyl-CoA) (EC 1.1.1.35), encoded by SEED_fig_6666666_304735_peg_1800 or SEED_fig_6666666_304735_peg_2377.
- (S)-3-Hydroxydodecanoyl-CoA + Nicotinamide adenine dinucleotide → 3-Oxododecanoyl-CoA + H+ + Nicotinamide adenine dinucleotide - reduced in the cytosol. 3-hydroxyacyl-CoA dehydrogenase (3-oxododecanoyl-CoA) (EC 1.1.1.35), encoded by SEED_fig_6666666_304735_peg_1800 or SEED_fig_6666666_304735_peg_2000 or SEED_fig_6666666_304735_peg_2377 or SEED_fig_6666666_304735_peg_3120.
- 3-Oxooctadecanoyl-CoA + H+ + Nicotinamide adenine dinucleotide - reduced ⇌ (S)-3-Hydroxyoctadecanoyl-CoA + Nicotinamide adenine dinucleotide in the cytosol. 3-hydroxyacyl-CoA dehydrogenase (3-oxooctadecanoyl-CoA), peroxisomal (EC 1.1.1.35), encoded by SEED_fig_6666666_304735_peg_1800 or SEED_fig_6666666_304735_peg_2377.
- (S)-3-Hydroxyoctadecanoyl-CoA + Nicotinamide adenine dinucleotide → 3-Oxooctadecanoyl-CoA + H+ + Nicotinamide adenine dinucleotide - reduced in the cytosol. 3-hydroxyacyl-CoA dehydrogenase (3-oxooctadecanoyl-CoA) (EC 1.1.1.35), encoded by SEED_fig_6666666_304735_peg_1800 or SEED_fig_6666666_304735_peg_2000 or SEED_fig_6666666_304735_peg_2377.

Subsystem: Membrane Lipid Metabolism